One subsystem of MAGs_co_1157 (ParkinsonLab/ChickenGIT_modeling), a genome-scale metabolic model of an organism or community that the file does not name: 3 reactions.

1. L-Leucine:2-oxoglutarate aminotransferase, EC 2.6.1.42
   2-Oxoglutarate + L-Leucine <=> L-Glutamate + 4MOP  (cytosol)

2. L-Valine:2-oxoglutarate aminotransferase, EC 2.6.1.42
   2-Oxoglutarate + L-Valine <=> L-Glutamate + 3-Methyl-2-oxobutanoate  (cytosol)

3. L-Isoleucine:2-oxoglutarate aminotransferase, EC 2.6.1.42
   2-Oxoglutarate + L-Isoleucine <=> L-Glutamate + 3MOP  (cytosol)

Subsystem: L-leucine degradation IV (Stickland reaction)